Organism: Mus musculus
Category: Metabolic
Propagated by homology from PW037163

Summary:
A triglyceride (TG, triacylglycerol, TAG, or triacylglyceride) is an ester derived from glycerol and three fatty acids. Triglycerides are the main constituents of body fat in humans and other animals, as well as vegetable fat. They are also present in the blood to enable the bidirectional transference of adipose fat and blood glucose from the liver, and are a major component of human skin oils. (Wikipedia) De novo biosynthesis of triglycerides is also known as the phosphatidic acid pathway, and it is mainly associated with the liver and adipose tissue. All membrane-localized enzymes are coloured dark green in the image. First, dihydroxyacetone phosphate (or glycerone phosphate) from glycolysis is used by the cytosolic enzyme glycerol-3-phosphate dehydrogenase [NAD(+)] to synthesize sn-glycerol 3-phosphate. Second, the mitochondrial outer membrane enzyme glycerol-3-phosphate acyltransferase esterifies an acyl-group to the sn-1 position of sn-glycerol 3-phosphate to form 1-acyl-sn-glycerol 3-phosphate (lysophosphatidic acid or LPA). The next three steps are localized to the endoplasmic reticulum membrane. The enzyme 1-acyl-sn-glycerol-3-phosphate acyltransferase converts LPA into phosphatidic acid (1,2-diacyl-sn-glycerol 3-phosphate) by esterifying an acyl-group to the sn-2 position of the glycerol backbone. Next, magnesium-dependent phosphatidate phosphatase catalyzes the conversion of phosphatidic acid into diacylglycerol. Last, the enzyme diacylglycerol O-acyltransferase synthesizes triacylglycerol from diacylglycerol and a fatty acyl-CoA.

Proteins:
Glycerol-3-phosphate dehydrogenase [NAD(+)], cytoplasmic (Gpd1, P13707); Glycerol-3-phosphate dehydrogenase [NAD(+)], cytoplasmic (Gpd1, Q5DTS5); Glycerol-3-phosphate acyltransferase; 1-acyl-sn-glycerol-3-phosphate acyltransferase

Genes in the diagram:
Gpam, Agpat1, Lpin1, Dgat1

Metabolites:
Coenzyme A; DG(22:0/20:4(8Z,11Z,14Z,17Z)/0:0); Dihydroxyacetone phosphate; Docosanoyl-CoA; Eicosadienoyl-CoA; Eicosatetraenoyl-CoA; Glycerol 3-phosphate; Hydrogen Ion; LysoPA(22:0/0:0); NAD; NADH; PA(22:0/20:4(8Z,11Z,14Z,17Z)); Phosphate; TG(22:0/20:4(8Z,11Z,14Z,17Z)/20:2(11Z,14Z)); Water

Reactions among these elements:
1. Dihydroxyacetone phosphate + NADH => Glycerol 3-phosphate + NAD; catalysed by Glycerol-3-phosphate dehydrogenase [NAD(+)], cytoplasmic (Gpd1)
2. Docosanoyl-CoA + Glycerol 3-phosphate => Coenzyme A + LysoPA(22:0/0:0); catalysed by Glycerol-3-phosphate acyltransferase (Gpam)
3. LysoPA(22:0/0:0) + Eicosatetraenoyl-CoA => Coenzyme A + PA(22:0/20:4(8Z,11Z,14Z,17Z)); catalysed by 1-Acyl-sn-glycerol-3-phosphate acyltransferase
4. PA(22:0/20:4(8Z,11Z,14Z,17Z)) + Water => DG(22:0/20:4(8Z,11Z,14Z,17Z)/0:0) + Phosphate; catalysed by Phosphatidate phosphatase
5. DG(22:0/20:4(8Z,11Z,14Z,17Z)/0:0) + Eicosadienoyl-CoA => TG(22:0/20:4(8Z,11Z,14Z,17Z)/20:2(11Z,14Z)) + Coenzyme A; catalysed by Diacylglycerol O-acyltransferase

Pathway: De Novo Triacylglycerol Biosynthesis TG(22:0/20:4(8Z,11Z,14Z,17Z)/20:2(11Z,14Z)) (PW143829)